LF_bin_17_pep (JianfengLiu1/Biohydrogen_GEMs_iMeta): Transport, Outer Membrane Porin
Organism: an organism or community that the file does not name
21 reactions.
The model file names no subsystems; reactions are grouped by the subsystem or pathway that their identifiers have in BiGG, VMH, KEGG or MetaCyc, so a group may be only a fragment of its pathway.

1. LalaDgluMdap (tripeptide) transport via diffusion (extracellular to periplasm) (3PEPTtex)
   L-alanine-D-glutamate-meso-2,6-diaminoheptanedioate [extracellular space] ⇌ L-alanine-D-glutamate-meso-2,6-diaminoheptanedioate [periplasm]
   MetaNetX MNXR94971

2. LalaDgluMdapDala (pentapeptide) transport via diffusion (extracellular to periplasm) (4PEPTtex)
   L-alanine-D-glutamate-meso-2,6-diaminoheptanedioate-D-alanine [extracellular space] ⇌ L-alanine-D-glutamate-meso-2,6-diaminoheptanedioate-D-alanine [periplasm]
   MetaNetX MNXR95051

3. D-alanyl-D-alanine (DalaDala) transport via diffusion (extracellular to periplasm) (ALAALAtex)
   D-Alanyl-D-alanine [extracellular space] ⇌ D-Alanyl-D-alanine [periplasm]
   MetaNetX MNXR95679

4. GlcNAc-anhMurNAc transport via diffusion (extracellular to periplasm) (ANHGMtex)
   N-Acetyl-D-glucosamine(anhydrous)N-Acetylmuramic acid [extracellular space] ⇌ N-Acetyl-D-glucosamine(anhydrous)N-Acetylmuramic acid [periplasm]
   MetaNetX MNXR95839

5. Decanoate transport via diffusion (extracellular to periplasm) (DCAtex)
   Decanoate (n-C10:0) [extracellular space] ⇌ Decanoate (n-C10:0) [periplasm]
   MetaNetX MNXR97181

6. Glycero-3-phosphoethanolamine transport via diffusion (extracellular to periplasm) (G3PEtex)
   Sn-Glycero-3-phosphoethanolamine [extracellular space] ⇌ Sn-Glycero-3-phosphoethanolamine [periplasm]
   MetaNetX MNXR99884

7. Glycerophoglycerol transport via diffusion (extracellular to periplasm) (G3PGtex)
   Glycerophosphoglycerol [extracellular space] ⇌ Glycerophosphoglycerol [periplasm]
   MetaNetX MNXR99886

8. Glycine betaine transport via diffusion (extracellular to periplasm) (GLYBtex)
   Glycine betaine [extracellular space] ⇌ Glycine betaine [periplasm]
   Rhea 28943, 28944; MetaNetX MNXR100317

9. Glutathione transport via diffusion (extracellular to periplasm) (GTHRDtex)
   Reduced glutathione [extracellular space] ⇌ Reduced glutathione [periplasm]
   MetaNetX MNXR100449

10. H2O transport via diffusion (extracellular to periplasm) (H2Otex)
   H2O [extracellular space] ⇌ H2O [periplasm]
   Genes: none (spontaneous)
   Rhea 29667, 29668; MetaNetX MNXR98641

11. Hexanoate transport via diffusion (extracellular to periplasm) (HXAtex)
   Hexanoate (n-C6:0) [extracellular space] ⇌ Hexanoate (n-C6:0) [periplasm]
   MetaNetX MNXR100750

12. Potassium transport via diffusion (extracellular to periplasm) (Ktex)
   Potassium [extracellular space] ⇌ Potassium [periplasm]
   Rhea 29463, 29464; MetaNetX MNXR100950

13. Nitrious oxide transport via diffusion (extracellular to periplasm) (N2Otex)
   Nitrous oxide [extracellular space] ⇌ Nitrous oxide [periplasm]
   MetaNetX MNXR101797

14. Ammonia transport via diffusion (extracellular to periplasm) (NH4tex)
   Ammonium [extracellular space] ⇌ Ammonium [periplasm]
   Genes: none (spontaneous)
   Rhea 28747, 28748; MetaNetX MNXR101950

15. Nickel transport via diffusion (extracellular to periplasm) (NI2tex)
   Nickel [extracellular space] ⇌ Nickel [periplasm]
   Rhea 29831, 29832; MetaNetX MNXR101958

16. Oxygen transport via diffusion (extracellular to periplasm) (O2tex)
   O2 [extracellular space] ⇌ O2 [periplasm]
   Genes: none (spontaneous)
   MetaNetX MNXR102090

17. Octanoate transport via diffusion (extracellular to periplasm) (OCTAtex)
   Octanoate (n-C8:0) [extracellular space] ⇌ Octanoate (n-C8:0) [periplasm]
   Rhea 29759, 29760; MetaNetX MNXR99126

18. L-valine transport via diffusion (extracellular to periplasm) (VALtex)
   L-Valine [extracellular space] ⇌ L-Valine [periplasm]
   Rhea 29703, 29704; MetaNetX MNXR105190

19. Zinc (Zn+2) transport via diffusion (extracellular to periplasm) (Zn2tex)
   Zinc [extracellular space] ⇌ Zinc [periplasm]
   Rhea 29351, 29352; MetaNetX MNXR105280

20. Nitrite transport via diffusion (extracellular to periplasm) (NO2tex)
   Nitrite [extracellular space] ⇌ Nitrite [periplasm]

21. Proton transport via diffusion (extracellular to periplasm) (Htex)
   H+ [extracellular space] ⇌ H+ [periplasm]